AGORA2 Cronobacter sakazakii SP291: Biotin metabolism
Organism: Cronobacter sakazakii SP291
19 reactions and 13 genes.

reaction | equation | compartment | EC | gene rule | PMID
8-amino-7-oxononanoate synthase | L-alanine + H+ + Pimeloyl-CoA <-> 8-Amino-7-oxononanoate + CO2 + CoA | cytosol | 2.3.1.47 | - | -
adenosylmethionine-8-amino-7-oxononanoate transaminase | 8-Amino-7-oxononanoate + S-Adenosyl-L-methionine <-> S-Adenosyl-4-methylthio-2-oxobutanoate + 7,8-Diaminononanoate | cytosol | 2.6.1.62 | 956149.6.2415.peg | -
dethiobiotin synthase | ATP + CO2 + 7,8-Diaminononanoate -> ADP + Dethiobiotin + 3 H+ + phosphate | cytosol | 6.3.3.3 | 956149.6.1656.peg or 956149.6.2411.peg | -
Biotin synthase | S-Adenosyl-L-methionine + Dethiobiotin + Sulfur -> Biotin + 5-Deoxyadenosine + H+ + L-methionine | cytosol | 2.8.1.6 | 956149.6.2414.peg | -
Biotin-amide amidohydrolase | Biotin amide + H2O <-> Biotin + Ammonium | cytosol | - | WP_004386943.1 or CSSP291_RS17625 | -
Biotin sulfoxide reductase | d-biotin d-sulfoxide + H+ + NADH -> Biotin + H2O + NAD+ | cytosol | 1.-.-.- | WP_015387149.1 or CSSP291_RS19370 | -
Biotin sulfoxide reductase | d-biotin d-sulfoxide + H+ + NADPH -> Biotin + H2O + NADP+ | cytosol | 1.-.-.- | CSSP291_RS19370 or WP_015387149.1 | -
biotin-carboxyl-carrier-protein:carbon-dioxide ligase (ADP-forming) | Holocarboxylase (biotin covalent bound to Lys residue of apoC) + ATP + Bicarbonate -> ADP + Carboxybiotin-carboxyl-carrier protein + H+ + phosphate | cytosol | - | (CSSP291_RS16830 and CSSP291_RS17110 and unknown gene and CSSP291_RS16835) or WP_004387148.1 | -
Biotinidase (Biotin) | Biocytin + H2O -> Biotin + L-lysine | cytosol | 3.5.1.12 | WP_004386943.1 or CSSP291_RS17625 | -
Malonyl-CoA methyltransferase BioC | S-Adenosyl-L-methionine + Malonyl-CoA -> S-Adenosyl-L-homocysteine + Malonyl-CoA methyl ester | cytosol | 2.1.1.197 | - | -
Malonyl-CoA condensation catalyzed by FabH | H+ + Malonyl-[acyl-carrier protein] + Malonyl-CoA methyl ester -> 3-ketoglutaryl-ACP methyl ester + CO2 + CoA | cytosol | - | - | -
3-ketoacyl-ACP-reductase (FabG) | 3-ketoglutaryl-ACP methyl ester + H+ + NADPH -> 3-hydroxyglutaryl-ACP methyl ester + NADP+ | cytosol | - | - | -
3-hydroxyacyl-ACP-dehydratase (FabZ) | 3-hydroxyglutaryl-ACP methyl ester -> Enoylglutaryl-ACP methyl ester + H2O | cytosol | - | - | -
Enoyl-ACP-reductase (FabI) | Enoylglutaryl-ACP methyl ester + H+ + NADPH -> Glutaryl-ACP methyl ester + NADP+ | cytosol | - | - | -
Glutaryl-ACP condensation catalyzed by FabB or FabF | Glutaryl-ACP methyl ester + H+ + Malonyl-[acyl-carrier protein] -> 3-ketopimeloyl-ACP methyl ester + acyl carrier protein + CO2 | cytosol | - | - | -
3-ketoacyl-ACP-reductase (FabG) | 3-ketopimeloyl-ACP methyl ester + H+ + NADPH -> 3-hydroxypimeloyl-ACP methyl ester + NADP+ | cytosol | - | - | -
3-hydroxyacyl-ACP-dehydratase (FabZ) | 3-hydroxypimeloyl-ACP methyl ester -> Enoylpimeloyl-ACP methyl ester + H2O | cytosol | - | - | -
Enoyl-ACP-reductase (FabI) | Enoylpimeloyl-ACP methyl ester + H+ + NADPH -> NADP+ + Pimeloyl-ACP methyl ester | cytosol | - | - | -
Cleavage of ester from pimeloyl-ACP methyl ester (BioH) | H2O + Pimeloyl-ACP methyl ester -> H+ + methanol + Pimeloyl-ACP | cytosol | 3.1.1.85 | 956149.6.3958_4.peg | -

Genes: 956149.6.2415.peg, WP_004386943.1, CSSP291_RS17625, WP_015387149.1, CSSP291_RS19370, CSSP291_RS16830, CSSP291_RS17110, CSSP291_RS16835, WP_004387148.1, 956149.6.2414.peg, 956149.6.1656.peg, 956149.6.2411.peg, 956149.6.3958_4.peg